bin_216 (David-Lee86/min-com-choc): bis(guanylyl molybdopterin) cofactor sulfurylation
Organism: an organism or community that the file does not name
3 reactions and 5 genes.

- bis(guanylyl molybdopterin) cofactor + a bis(guanylyl molybdopterin) cofactor chaperone → a [bis(guanylyl molybdopterin) cofactor chaperone]-bis(guanylyl molybdopterin) cofactor in the cytosol. RXN-21562, no gene assigned.
- a [bis(guanylyl molybdopterin) cofactor chaperone]-bis(guanylyl molybdopterin) cofactor + a [bis(guanylyl molybdopterin) cofactor chaperone]-S-sulfanyl-L-cysteine + a reduced two electron carrier → a [bis(guanylyl molybdopterin) cofactor chaperone]-L-cysteine + sulfo-bis(guanylyl molybdopterin) cofactor + H2O + an oxidized electron carrier in the cytosol. RXN-21550, no gene assigned.
- L-cysteine + a [bis(guanylyl molybdopterin) cofactor chaperone]-L-cysteine → L-alanine + a [bis(guanylyl molybdopterin) cofactor chaperone]-S-sulfanyl-L-cysteine in the cytosol. IscS, encoded by (bin_216_contig10_180963_182111_+) or (bin_216_contig10_142026_142448_+) or (bin_216_contig10_50826_51590_+) or (bin_216_contig10_142484_143263_+) or (bin_216_contig10_51647_51973_+).

Genes: bin_216_contig10_180963_182111_+, bin_216_contig10_142026_142448_+, bin_216_contig10_50826_51590_+, bin_216_contig10_142484_143263_+, bin_216_contig10_51647_51973_+